Nitrogen cycle - Limosilactobacillus reuteri SD2112
KEGG pathway lru01310
Organism: Limosilactobacillus reuteri SD2112 (Prokaryotes > Bacteria > Bacilli > Limosilactobacillus)
The steps and any description are KEGG's general ones. This genome's genes are matched to them by orthology.
Class: Pathway map

This map is essentially the same as map00910 Nitrogen metabolism, but an emphasis here is how chemical compounds are transformed as a biogeochemical cycle and how different microorganisms are involved in specific transformation processes represented by KEGG module M numbers. They include: nitrogen fixation of converting atmospheric nitrogen to ammonia by diazotrophs, such as Rhizobium and Klebsiella, nitrification or oxidation of ammonia to nitrite and nitrate by denitrifying bacteria, such as Nitrosospira, denitrification or reduction of nitrate ultimately to molecular nitrogen by denitrifying bacteria, such as Pseudomonas, dissimilatory nitrate reduction from nitrate to ammonia by many bacteria including Enterobacteria, and annamox or anaerobic ammonium oxidation for conversion of nitrite and ammonium ion directly to molecular nitrogen by certain Planctomycetota. In the nitrogen cycle, eukaryotes are involved only in the energy-consuming assimilatory nitrate reduction. More details of organism groups responsible for each transformation step can be viewed from Taxonomy mapping.

Dissimilatory nitrate reduction, nitrate => ammonia (module M00530, partly present):
1. Nitrate => Nitrite. Nitrite + Acceptor + H2O <=> Nitrate + Reduced acceptor (R00798, EC 1.7.99.-). Catalysed by nitrate reductase / nitrite oxidoreductase, alpha subunit: HMPREF0538_20027; nitrate reductase / nitrite oxidoreductase, beta subunit: narH (HMPREF0538_20026); nitrate reductase gamma subunit: narI (HMPREF0538_20023). Alternatively: Nitrate + Hydroquinone <=> Nitrite + Quinone + H2O (R09497, EC 1.7.5.1). Catalysed by nitrate reductase / nitrite oxidoreductase, alpha subunit: HMPREF0538_20027; nitrate reductase / nitrite oxidoreductase, beta subunit: narH; nitrate reductase gamma subunit: narI.
2. Nitrite => Ammonia. Reaction R00787 or R05712. No gene is listed for this step.
